Linoleic acid metabolism in Pseudomonas aeruginosa M18
Subsystem of Path2Models BMID000000142441, a genome-scale metabolic model of Pseudomonas aeruginosa M18. It holds 1 reaction and 1 gene.
The model assigns no subsystems; reactions are grouped by the KEGG pathway of their KEGG reaction, so a group may be only a fragment of its pathway. Arrows are two-way because the pipeline did not curate directions.

1. Linoleoyl-CoA,hydrogen-donor:oxygen oxidoreductase, EC 1.14.19.-, 1.14.19.3
   2 H2O + gamma-linolenate + an oxidized electron acceptor <-> AH2 + linoleate + dioxygen  (intracellular)
   Genes: PAM18_5000